Nucleotide metabolism - Leptospirillum ferriphilum ML-04
KEGG pathway lfi01232
Organism: Leptospirillum ferriphilum ML-04 (Prokaryotes > Bacteria > Nitrospirota > Leptospirillum)
The steps and any description are KEGG's general ones. This genome's genes are matched to them by orthology.
Class: Pathway map

[Guanine ribonucleotide biosynthesis, IMP => GDP,GTP (module M00050, complete in this genome)]
(1) IMP => Xanthosine 5'-phosphate. IMP + NAD+ + H2O <=> Xanthosine 5'-phosphate + NADH + H+ (R01130, EC 1.1.1.205). Catalysed by IMP dehydrogenase: guaB (LFML04_1893).
(2) Xanthosine 5'-phosphate => GMP. ATP + Xanthosine 5'-phosphate + Ammonia <=> AMP + Diphosphate + GMP (R01230, EC 6.3.5.2). Catalysed by GMP synthase (glutamine-hydrolysing): LFML04_1446, LFML04_1894. Alternatively: ATP + Xanthosine 5'-phosphate + L-Glutamine + H2O <=> AMP + Diphosphate + GMP + L-Glutamate (R01231, EC 6.3.5.2). Catalysed by GMP synthase (glutamine-hydrolysing): LFML04_1446, LFML04_1894.
(3) GMP <=> GDP. ATP + GMP <=> ADP + GDP (R00332, EC 2.7.4.8). Catalysed by guanylate kinase: LFML04_1516.
(4) GDP <=> GTP. ATP + GDP <=> ADP + GTP (R00330, EC 2.7.4.6). Catalysed by nucleoside-diphosphate kinase: LFML04_1451.

[Pyrimidine ribonucleotide biosynthesis, UMP => UDP/UTP,CDP/CTP (module M00052, complete in this genome)]
(1) UMP <=> UDP. ATP + UMP <=> ADP + UDP (R00158, EC 2.7.4.22). Catalysed by uridylate kinase: LFML04_2350.
(2) UDP <=> UTP. ATP + UDP <=> ADP + UTP (R00156, EC 2.7.4.6). Catalysed by nucleoside-diphosphate kinase: LFML04_1451.
(3) UTP => CTP. ATP + UTP + Ammonia <=> ADP + Orthophosphate + CTP (R00571, EC 6.3.4.2). Catalysed by CTP synthase: LFML04_1866. Alternatively: ATP + UTP + L-Glutamine + H2O <=> ADP + Orthophosphate + CTP + L-Glutamate (R00573, EC 6.3.4.2). Catalysed by CTP synthase: LFML04_1866.
(4) CTP <=> CDP. ATP + CDP <=> ADP + CTP (R00570, EC 2.7.4.6). Catalysed by nucleoside-diphosphate kinase: LFML04_1451.

[Deoxyribonucleotide biosynthesis, ADP/GDP/CDP/UDP => dATP/dGTP/dCTP/dUTP (module M00053, partly present)]
(1) ADP => dADP. dADP + Thioredoxin disulfide + H2O <=> Thioredoxin + ADP (R02017, EC 1.17.4.1). Catalysed by ribonucleoside-diphosphate reductase alpha chain: LFML04_0426.
(2) dADP <=> dATP. ATP + dADP <=> ADP + dATP (R01137, EC 2.7.4.6). Catalysed by nucleoside-diphosphate kinase: LFML04_1451.
(3) New starting compound: GDP => dGDP. dGDP + Thioredoxin disulfide + H2O <=> GDP + Thioredoxin (R02019, EC 1.17.4.1). Catalysed by ribonucleoside-diphosphate reductase alpha chain: LFML04_0426.
(4) dGDP <=> dGTP. ATP + dGDP <=> ADP + dGTP (R01857, EC 2.7.4.6). Catalysed by nucleoside-diphosphate kinase: LFML04_1451.
(5) New starting compound: CDP => dCDP. dCDP + Thioredoxin disulfide + H2O <=> Thioredoxin + CDP (R02024, EC 1.17.4.1). Catalysed by ribonucleoside-diphosphate reductase alpha chain: LFML04_0426.
(6) dCDP <=> dCTP. ATP + dCDP <=> ADP + dCTP (R02326, EC 2.7.4.6). Catalysed by nucleoside-diphosphate kinase: LFML04_1451.
(7) New starting compound: UDP <=> dUDP. dUDP + Thioredoxin disulfide + H2O <=> Thioredoxin + UDP (R02018, EC 1.17.4.1). Catalysed by ribonucleoside-diphosphate reductase alpha chain: LFML04_0426.
(8) dUDP <=> dUTP. ATP + dUDP <=> ADP + dUTP (R02331, EC 2.7.4.6). Catalysed by nucleoside-diphosphate kinase: LFML04_1451.

[Pyrimidine deoxyribonucleotide biosynthesis, UDP => dTTP (module M00938, partly present)]
(1) UDP <=> dUDP. Reaction R02018 (LFML04_0426), as in step 7 of module M00053.
(2) dUDP <=> dUTP. Reaction R02331 (LFML04_1451), as in step 8 of module M00053.
(3) dUTP => dUMP. dUTP + H2O <=> dUMP + Diphosphate (R02100, EC 3.6.1.23). Catalysed by dUTP diphosphatase: LFML04_0287.
(4) dUMP => dTMP. 5,10-Methylenetetrahydrofolate + dUMP + NADPH + H+ <=> Tetrahydrofolate + dTMP + NADP+ (R06613, EC 2.1.1.148). Catalysed by thymidylate synthase (FAD): LFML04_2249.
(5) dTMP => dTDP. ATP + dTMP <=> ADP + dTDP (R02094, EC 2.7.4.9). Catalysed by dTMP kinase: LFML04_2091, LFML04_2332, LFML04_2333.
(6) dTDP <=> dTTP. ATP + dTDP <=> ADP + dTTP (R02093, EC 2.7.4.6). Catalysed by nucleoside-diphosphate kinase: LFML04_1451.

[Adenine ribonucleotide degradation, AMP => Urate (module M00958, partly present)]
(1) AMP => IMP. Reaction R00181. No gene is listed for this step.
(2) IMP => Inosine. IMP + H2O <=> Inosine + Orthophosphate (R01126, EC 3.1.3.5). Catalysed by 5'/3'-nucleotidase: LFML04_1295.
(3) From the substrate of step 1: AMP => Adenosine. AMP + H2O <=> Adenosine + Orthophosphate (R00183, EC 3.1.3.5). Catalysed by 5'/3'-nucleotidase: LFML04_1295.
(4) Adenosine => Inosine. Adenosine + H2O <=> Inosine + Ammonia (R01560, EC 3.5.4.4). Catalysed by purine-nucleoside/S-methyl-5'-thioadenosine phosphorylase / adenosine deaminase: LFML04_0848.
(5) Inosine <=> Hypoxanthine. Inosine + Orthophosphate <=> Hypoxanthine + alpha-D-Ribose 1-phosphate (R01863, EC 2.4.2.1). Catalysed by purine-nucleoside/S-methyl-5'-thioadenosine phosphorylase / adenosine deaminase: LFML04_0848.
(6) Hypoxanthine => Xanthine. Reaction R01768 or R01769. No gene is listed for this step.
(7) Xanthine => Urate. Reaction R02103 or R02107. No gene is listed for this step.

[Adenine ribonucleotide biosynthesis, IMP => ADP,ATP (module M00049, partly present)]
(1) IMP => N6-(1,2-Dicarboxyethyl)-AMP. GTP + IMP + L-Aspartate <=> GDP + Orthophosphate + N6-(1,2-Dicarboxyethyl)-AMP (R01135, EC 6.3.4.4). Catalysed by adenylosuccinate synthase: LFML04_2260.
(2) N6-(1,2-Dicarboxyethyl)-AMP => AMP. N6-(1,2-Dicarboxyethyl)-AMP <=> Fumarate + AMP (R01083, EC 4.3.2.2). Catalysed by adenylosuccinate lyase: purB (LFML04_1305).
(3) AMP <=> ADP. Reaction R00127 or R00333. No gene is listed for this step.
(4) ADP <=> ATP. ATP + NDP <=> ADP + Nucleoside triphosphate (R00331, EC 2.7.4.6). Catalysed by nucleoside-diphosphate kinase: LFML04_1451.

[Guanine ribonucleotide degradation, GMP => Urate (module M00959, partly present)]
(1) GMP => Guanosine. GMP + H2O <=> Guanosine + Orthophosphate (R01227, EC 3.1.3.5). Catalysed by 5'/3'-nucleotidase: LFML04_1295.
(2) Guanosine <=> Guanine. Guanosine + Orthophosphate <=> Guanine + alpha-D-Ribose 1-phosphate (R02147, EC 2.4.2.1). Catalysed by purine-nucleoside/S-methyl-5'-thioadenosine phosphorylase / adenosine deaminase: LFML04_0848.
(3) Guanine => Xanthine. Reaction R01676. No gene is listed for this step.
(4) Xanthine => Urate. Reaction R02103 or R02107. No gene is listed for this step.

[Further reactions]
* Hypoxanthine => IMP. IMP + Diphosphate <=> Hypoxanthine + 5-Phospho-alpha-D-ribose 1-diphosphate (R01132, EC 2.4.2.8). Catalysed by hypoxanthine phosphoribosyltransferase: hpt (LFML04_1989).
* dGMP => Deoxyguanosine. dGMP + H2O <=> Deoxyguanosine + Orthophosphate (R01968, EC 3.1.3.5). Catalysed by 5'/3'-nucleotidase: LFML04_1295.
* Guanine => GMP. GMP + Diphosphate <=> Guanine + 5-Phospho-alpha-D-ribose 1-diphosphate (R01229, EC 2.4.2.8). Catalysed by hypoxanthine phosphoribosyltransferase: hpt.
* dGMP <=> dGDP. ATP + dGMP <=> ADP + dGDP (R02090, EC 2.7.4.8). Catalysed by guanylate kinase: LFML04_1516.
* Uracil => UMP. UMP + Diphosphate <=> Uracil + 5-Phospho-alpha-D-ribose 1-diphosphate (R00966, EC 2.4.2.9). Catalysed by pyrimidine operon attenuation protein / uracil phosphoribosyltransferase: LFML04_1912.
* UMP => Uridine. UMP + H2O <=> Uridine + Orthophosphate (R00963, EC 3.1.3.5). Catalysed by 5'/3'-nucleotidase: LFML04_1295.
* CMP => Cytidine. CMP + H2O <=> Cytidine + Orthophosphate (R00511, EC 3.1.3.5). Catalysed by 5'/3'-nucleotidase: LFML04_1295.
* CMP <=> CDP. ATP + CMP <=> ADP + CDP (R00512, EC 2.7.4.25). Catalysed by CMP/dCMP kinase: LFML04_1464.
* dUMP => dUDP. ATP + dUMP <=> ADP + dUDP (R02098, EC 2.7.4.9). Catalysed by dTMP kinase: LFML04_2091, LFML04_2332, LFML04_2333.
* dUMP => Deoxyuridine. dUMP + H2O <=> Deoxyuridine + Orthophosphate (R02102, EC 3.1.3.5). Catalysed by 5'/3'-nucleotidase: LFML04_1295.
* dCMP => Deoxycytidine. dCMP + H2O <=> Deoxycytidine + Orthophosphate (R01664, EC 3.1.3.5). Catalysed by 5'/3'-nucleotidase: LFML04_1295.
* dCMP <=> dCDP. ATP + dCMP <=> ADP + dCDP (R01665, EC 2.7.4.25). Catalysed by CMP/dCMP kinase: LFML04_1464.
* dCTP => dUTP. dCTP + H2O <=> dUTP + Ammonia (R02325, EC 3.5.4.13). Catalysed by dCTP deaminase: LFML04_1977.
* dTMP => Thymidine. dTMP + H2O <=> Thymidine + Orthophosphate (R01569, EC 3.1.3.5). Catalysed by 5'/3'-nucleotidase: LFML04_1295.
* Adenosine <=> Adenine. Adenosine + Orthophosphate <=> Adenine + alpha-D-Ribose 1-phosphate (R01561, EC 2.4.2.1). Catalysed by purine-nucleoside/S-methyl-5'-thioadenosine phosphorylase / adenosine deaminase: LFML04_0848.
* Xanthine => Xanthosine 5'-phosphate. Xanthosine 5'-phosphate + Diphosphate <=> Xanthine + 5-Phospho-alpha-D-ribose 1-diphosphate (R02142, EC 2.4.2.8). Catalysed by hypoxanthine phosphoribosyltransferase: hpt.
* Xanthosine 5'-phosphate => Xanthosine. Xanthosine 5'-phosphate + H2O <=> Xanthosine + Orthophosphate (R02719, EC 3.1.3.5). Catalysed by 5'/3'-nucleotidase: LFML04_1295.
* XTP => Xanthosine 5'-phosphate. XTP + H2O <=> Xanthosine 5'-phosphate + Diphosphate (R02720, EC 3.6.1.66). Catalysed by XTP/dITP diphosphohydrolase: rdgB (LFML04_2208).
* dIDP <=> dITP. ATP + dIDP <=> ADP + dITP (R03530, EC 2.7.4.6). Catalysed by nucleoside-diphosphate kinase: LFML04_1451.
* dITP => 2'-Deoxyinosine 5'-phosphate. dITP + H2O <=> 2'-Deoxyinosine 5'-phosphate + Diphosphate (R03531, EC 3.6.1.66). Catalysed by XTP/dITP diphosphohydrolase: rdgB.
* 2'-Deoxyinosine 5'-phosphate => Deoxyinosine. 2'-Deoxyinosine 5'-phosphate + H2O <=> Deoxyinosine + Orthophosphate (R12958, EC 3.1.3.5). Catalysed by 5'/3'-nucleotidase: LFML04_1295.
* IDP <=> ITP. ATP + IDP <=> ADP + ITP (R00722, EC 2.7.4.6). Catalysed by nucleoside-diphosphate kinase: LFML04_1451.
* dAMP => Deoxyadenosine. dAMP + H2O <=> Deoxyadenosine + Orthophosphate (R02088, EC 3.1.3.5). Catalysed by 5'/3'-nucleotidase: LFML04_1295.

[Modules complete in this genome]
* Guanine ribonucleotide biosynthesis, IMP => GDP,GTP (M00050)
* Pyrimidine ribonucleotide biosynthesis, UMP => UDP/UTP,CDP/CTP (M00052)
